A KEGG organism pathway
Organism: Acidovorax sp. KKS102 (Prokaryotes > Bacteria > Betaproteobacteria > Acidovorax)
Genes are placed on KEGG's reference pathway by orthology. The organism may not use every step.

## Reactions
- 2-Oxo-2,3-dihydrofuran-5-acetate => 3-Oxoadipate. 2-Oxo-2,3-dihydrofuran-5-acetate + H2O <=> 3-Oxoadipate (R02991, EC 3.1.1.24). Catalysed by 3-oxoadipate enol-lactonase: hydrolase (C380_21410).
- 2-Hydroxy-2,4-pentadienoate => 4-Hydroxy-2-oxopentanoate. 2-Hydroxy-2,4-pentadienoate + H2O <=> 4-Hydroxy-2-oxopentanoate (R02601, EC 4.2.1.80). Catalysed by 2-keto-4-pentenoate hydratase: C380_21735, C380_10660, bphE (C380_15905).
- 4-Hydroxy-2-oxopentanoate => Acetaldehyde + Pyruvate. Acetaldehyde + Pyruvate <=> 4-Hydroxy-2-oxopentanoate (R00750, EC 4.1.3.39). Catalysed by 4-hydroxy 2-oxovalerate aldolase: bphF (C380_15915).
- Acetaldehyde <=> Acetyl-CoA. Acetaldehyde + CoA + NAD+ <=> Acetyl-CoA + NADH + H+ (R00228, EC 1.2.1.10). Catalysed by acetaldehyde dehydrogenase: bphG (C380_15910).
- 2-Hydroxymuconate <=> gamma-Oxalocrotonate (R03966, EC 5.3.2.6). Catalysed by 4-oxalocrotonate tautomerase: C380_06450, C380_22355.
- 3-Oxoadipate => 3-Oxoadipyl-CoA. Succinyl-CoA + 3-Oxoadipate <=> Succinate + 3-Oxoadipyl-CoA (R02990, EC 2.8.3.6). Catalysed by 3-oxoadipate CoA-transferase, alpha subunit: C380_19345; 3-oxoadipate CoA-transferase, beta subunit: C380_19340.
- 3-Oxoadipyl-CoA => Succinyl-CoA + Acetyl-CoA. Succinyl-CoA + Acetyl-CoA <=> CoA + 3-Oxoadipyl-CoA (R00829, EC 2.3.1.16, 2.3.1.174). Catalysed by acetyl-CoA acyltransferase: C380_14480, C380_03285; 3-oxoadipyl-CoA thiolase: C380_19335.
- 2-Carboxy-2,5-dihydro-5-oxofuran-2-acetate <=> 2-Oxo-2,3-dihydrofuran-5-acetate. 2-Carboxy-2,5-dihydro-5-oxofuran-2-acetate <=> 2-Oxo-2,3-dihydrofuran-5-acetate + CO2 (R03470, EC 4.1.1.44). Catalysed by 4-carboxymuconolactone decarboxylase: C380_10615, C380_13025.
- 3,4-Dihydroxybenzoate => 4-Carboxy-2-hydroxymuconate semialdehyde. 3,4-Dihydroxybenzoate + Oxygen <=> 4-Carboxy-2-hydroxymuconate semialdehyde (R01632, EC 1.13.11.8). Catalysed by protocatechuate 4,5-dioxygenase, alpha chain: C380_22705, C380_22805; protocatechuate 4,5-dioxygenase, beta chain: C380_22700, C380_22810.
- Parapyruvate => Pyruvate. Parapyruvate <=> 2 Pyruvate (R00008, EC 4.1.3.17). Catalysed by 4-hydroxy-4-methyl-2-oxoglutarate aldolase: C380_13065, C380_22720.
- 4-Hydroxybenzoate <=> 3,4-Dihydroxybenzoate. 4-Hydroxybenzoate + Oxygen + NADPH + H+ <=> 3,4-Dihydroxybenzoate + NADP+ + H2O (R01298, EC 1.14.13.2). Catalysed by p-hydroxybenzoate 3-monooxygenase: C380_19695, C380_01240.
- Benzoyl-CoA => 2,3-Epoxy-2,3-dihydrobenzoyl-CoA. Benzoyl-CoA + NADPH + H+ + Oxygen <=> 2,3-Epoxy-2,3-dihydrobenzoyl-CoA + NADP+ + H2O (R09555, EC 1.14.13.208). Catalysed by benzoyl-CoA 2,3-epoxidase subunit A: C380_20170; benzoyl-CoA 2,3-epoxidase subunit B: C380_20165.
- 2,3-Epoxy-2,3-dihydrobenzoyl-CoA => 3,4-Didehydroadipyl-CoA semialdehyde. 2,3-Epoxy-2,3-dihydrobenzoyl-CoA + 2 H2O <=> 3,4-Didehydroadipyl-CoA semialdehyde + Formate (R09556, EC 4.1.2.44). Catalysed by benzoyl-CoA-dihydrodiol lyase: C380_20160.
- 3,4-Didehydroadipyl-CoA semialdehyde => 3,4-Didehydroadipyl-CoA. 3,4-Didehydroadipyl-CoA semialdehyde + NADP+ + H2O <=> 3,4-Didehydroadipyl-CoA + NADPH + H+ (R09554, EC 1.2.1.77). Catalysed by 3,4-dehydroadipyl-CoA semialdehyde dehydrogenase: C380_20145.
- 3-Hydroxypimeloyl-CoA => 3-Oxopimeloyl-CoA. 3-Hydroxypimeloyl-CoA + NAD+ <=> 3-Oxopimeloyl-CoA + NADH + H+ (R05305, EC 1.1.1.35). Catalysed by 3-hydroxyacyl-CoA dehydrogenase / enoyl-CoA hydratase / 3-hydroxybutyryl-CoA epimerase: C380_03360; 3-hydroxyacyl-CoA dehydrogenase: C380_03275, C380_03935, C380_13375.
- 3-Oxopimeloyl-CoA => Glutaryl-CoA. 3-Oxopimeloyl-CoA + CoA <=> Glutaryl-CoA + Acetyl-CoA (R05586, EC 2.3.1.16). Catalysed by acetyl-CoA acyltransferase: C380_14480, C380_03285.
- Glutaryl-CoA => Crotonoyl-CoA. Glutaryl-CoA + Electron-transferring flavoprotein <=> Crotonoyl-CoA + Reduced electron-transferring flavoprotein + CO2 (R02488, EC 1.3.8.6). Catalysed by glutaryl-CoA dehydrogenase: C380_18425.
- Crotonoyl-CoA => (S)-3-Hydroxybutanoyl-CoA. (S)-3-Hydroxybutanoyl-CoA <=> Crotonoyl-CoA + H2O (R03026, EC 4.2.1.17). Catalysed by enoyl-CoA hydratase: C380_19765; 3-hydroxyacyl-CoA dehydrogenase / enoyl-CoA hydratase / 3-hydroxybutyryl-CoA epimerase: C380_03360.
- (S)-3-Hydroxybutanoyl-CoA => Acetoacetyl-CoA. (S)-3-Hydroxybutanoyl-CoA + NADP+ <=> Acetoacetyl-CoA + NADPH + H+ (R01976, EC 1.1.1.157). Catalysed by 3-hydroxybutyryl-CoA dehydrogenase: C380_20505, C380_02825, C380_10120.
- Acetoacetyl-CoA => Acetyl-CoA. 2 Acetyl-CoA <=> CoA + Acetoacetyl-CoA (R00238, EC 2.3.1.16, 2.3.1.9). Catalysed by acetyl-CoA C-acetyltransferase: C380_20660, C380_20075, C380_12285, C380_03365, C380_21420, C380_03940, C380_13370; acetyl-CoA acyltransferase: C380_14480, C380_03285.
- Benzoate => Benzoyl-CoA. ATP + Benzoate + CoA <=> AMP + Diphosphate + Benzoyl-CoA (R01422, EC 6.2.1.25). Catalysed by benzoate-CoA ligase: C380_20140.
- 3-Hydroxybenzoate => 2,5-Dihydroxybenzoate. 3-Hydroxybenzoate + Oxygen + NADH + H+ <=> 2,5-Dihydroxybenzoate + NAD+ + H2O (R02589, EC 1.14.13.24). Catalysed by 3-hydroxybenzoate 6-monooxygenase: C380_12540.
- 2-Hydroxy-2-hydropyrone-4,6-dicarboxylate => 2-Pyrone-4,6-dicarboxylate. 2-Hydroxy-2-hydropyrone-4,6-dicarboxylate + NAD+ <=> 2-Pyrone-4,6-dicarboxylate + NADH + H+ (R04278, EC 1.1.1.312). Catalysed by 2-hydroxy-4-carboxymuconate semialdehyde hemiacetal dehydrogenase: C380_22695.
- 2-Pyrone-4,6-dicarboxylate => (1E)-4-Oxobut-1-ene-1,2,4-tricarboxylate. 2-Pyrone-4,6-dicarboxylate + H2O <=> (1E)-4-Oxobut-1-ene-1,2,4-tricarboxylate (R04277, EC 3.1.1.57). Catalysed by 2-pyrone-4,6-dicarboxylate lactonase: C380_22710.
- (1E)-4-Oxobut-1-ene-1,2,4-tricarboxylate => 4-Carboxy-4-hydroxy-2-oxoadipate. 4-Carboxy-4-hydroxy-2-oxoadipate <=> (1E)-4-Oxobut-1-ene-1,2,4-tricarboxylate + H2O (R04478, EC 4.2.1.83). Catalysed by 4-oxalmesaconate hydratase: C380_22725.
- 4-Carboxy-4-hydroxy-2-oxoadipate <=> Oxaloacetate + Pyruvate (R00350, EC 4.1.3.17). Catalysed by 4-hydroxy-4-methyl-2-oxoglutarate aldolase: C380_13065, C380_22720.
- 2-Hydroxy-2-hydropyrone-4,6-dicarboxylate => 2-Pyrone-4,6-dicarboxylate. 2-Hydroxy-2-hydropyrone-4,6-dicarboxylate + NADP+ <=> 2-Pyrone-4,6-dicarboxylate + NADPH + H+ (R04279, EC 1.1.1.312). Catalysed by 2-hydroxy-4-carboxymuconate semialdehyde hemiacetal dehydrogenase: C380_22695.

This pathway is Benzoate degradation - Acidovorax sp. KKS102.
KEGG pathway ack00362
Class: Metabolism > Xenobiotics biodegradation and metabolism
